AGORA 1.03 Paracoccus yeei ATCC BAA-599: Nucleotide interconversion
Organism: Paracoccus yeei ATCC BAA-599
67 reactions and 39 genes.

1. 2,3-Cyclic UMP 3-nucleotidohydrolase
   2,3-cyclic UMP(1-) + H2O => 3-UMP(2-) + H+  (cytosol)
   Genes: g.242186.CDS.797

2. 2,3-Cyclic CMP 3-nucleotidohydrolase
   2,3-Cyclic CMP + H2O => 3-cmp + H+  (cytosol)
   Genes: g.242186.CDS.797

3. 2,3-Cyclic AMP 3-nucleotidohydrolase
   2,3-Cyclic AMP + H2O => 3-AMP(2-) + H+  (cytosol)
   Genes: g.242186.CDS.797

4. 2,3-Cyclic GMP 3-nucleotidohydrolase
   2,3-Cyclic GMP + H2O => 3-GMP + H+  (cytosol)
   Genes: g.242186.CDS.797

5. deoxycytidine kinase
   ATP + Deoxycytidine <=> ADP + dCMP + H+  (cytosol)

6. Cytidylate Kinase (dCMP), EC 2.7.4.13, 2.7.4.14, 2.7.4.25
   ATP + dCMP <=> ADP + dCDP  (cytosol)
   Genes: g.242186.CDS.3108

7. Nucleoside-Diphosphate Kinase (ATP:dCDP), EC 2.7.4.6
   ATP + dCDP <=> ADP + dCTP  (cytosol)
   Genes: g.242186.CDS.32

8. dCTP deaminase, EC 3.5.4.13
   dCTP + H2O + H+ => dUTP + Ammonium  (cytosol)
   Genes: g.242186.CDS.891

9. Nucleoside-Diphosphate Kinase (ATP:dUDP), EC 2.7.4.6
   ATP + dUDP <=> ADP + dUTP  (cytosol)
   Genes: g.242186.CDS.32

10. Adenylate Kinase, EC 2.7.4.3
   AMP + ATP <=> 2 ADP  (cytosol)
   Genes: g.242186.CDS.1442

11. Adenylate Cyclase, EC 4.6.1.1
   ATP => 3,5-cyclic AMP(1-) + Diphosphate  (cytosol)
   Genes: (g.242186.CDS.2502 or g.242186.CDS.3870) or (g.242186.CDS.3870 or g.242186.CDS.2502)

12. 3, 5-Cyclic-Nucleotide Phosphodiesterase, EC 3.1.4.17, 3.1.4.53
   3,5-cyclic AMP(1-) + H2O => AMP + H+  (cytosol)
   Genes: g.242186.CDS.3333

13. ADPribose Diphosphatase, EC 3.6.1.13
   ADPribose + H2O => AMP + 2 H+ + alpha-D-Ribose 5-phosphate  (cytosol)
   Genes: g.242186.CDS.147 or g.242186.CDS.4056 or g.242186.CDS.2469

14. Adenylosuccinate Synthase, EC 6.3.4.4
   L-aspartate(1-) + GTP + IMP => N6-(1,2-Dicarboxyethyl)-AMP + GDP + 2 H+ + phosphate  (cytosol)
   Genes: g.242186.CDS.712

15. AMP nucleosidase, EC 3.2.2.4
   AMP + H2O => Adenine + alpha-D-Ribose 5-phosphate  (cytosol)
   Genes: g.242186.CDS.1260

16. adenine deaminase, EC 3.5.4.2
   Adenine + H2O + H+ => Hypoxanthine + Ammonium  (cytosol)
   Genes: g.242186.CDS.613

17. hypoxanthine dehydrogenase, EC 1.17.1.4
   H2O + Hypoxanthine + NAD+ => H+ + NADH + Xanthine  (cytosol)
   Genes: g.242186.CDS.201 or g.242186.CDS.2627 or g.242186.CDS.2847 or g.242186.CDS.2847

18. Purine-Nucleoside Phosphorylase (Xanthosine), EC 2.4.2.-, 2.4.2.1
   phosphate + xanthosine <=> alpha-D-Ribose 1-phosphate + Xanthine  (cytosol)
   Genes: g.242186.CDS.3640

19. Purine-Nucleoside Phosphorylase (Adenosine), EC 2.4.2.1
   Adenosine + phosphate <=> Adenine + alpha-D-Ribose 1-phosphate  (cytosol)
   Genes: g.242186.CDS.3640

20. 3, 5-Bisphosphate Nucleotidase, EC 3.1.3.7, 3.1.3.97
   H2O + adenosine 3,5-bismonophosphate(4-) => AMP + phosphate  (cytosol)
   Genes: g.242186.CDS.2623

21. Cytidylate Kinase (CMP), EC 2.7.4.14, 2.7.4.25
   ATP + CMP <=> ADP + CDP  (cytosol)
   Genes: g.242186.CDS.3108

22. Nucleoside-Diphosphate Kinase (ATP:CDP), EC 2.7.4.6
   ATP + CDP <=> ADP + CTP  (cytosol)
   Genes: g.242186.CDS.32

23. dCTP deaminase, EC 3.5.4.13
   CTP + H2O + H+ => Ammonium + UTP  (cytosol)
   Genes: g.242186.CDS.891

24. CTP Synthase (NH3), EC 6.3.4.2
   ATP + Ammonium + UTP => ADP + CTP + 2 H+ + phosphate  (cytosol)
   Genes: g.242186.CDS.863 or g.242186.CDS.3266

25. Nucleoside-Diphosphate Kinase (ATP:UDP), EC 2.7.4.6
   ATP + UDP <=> ADP + UTP  (cytosol)
   Genes: g.242186.CDS.32

26. Ribonucleoside-Diphosphate Reductase (CDP), EC 1.17.4.1
   CDP + Reduced thioredoxin => dCDP + H2O + Oxidized thioredoxin  (cytosol)
   Genes: g.242186.CDS.480 and g.242186.CDS.117 and g.242186.CDS.845

27. Deoxyuridine Kinase (ATP:Deoxyuridine), EC 2.7.1.145, 2.7.1.21
   ATP + Deoxyuridine => ADP + dUMP + H+  (cytosol)
   Genes: g.242186.CDS.3213

28. Thymidylate Synthase, EC 2.1.1.45
   dUMP + 5,10-Methylenetetrahydrofolate => 7,8-Dihydrofolate + dTMP  (cytosol)
   Genes: g.242186.CDS.547

29. DTMP Kinase, EC 2.7.4.12, 2.7.4.13, 2.7.4.9
   ATP + dTMP => ADP + dTDP  (cytosol)
   Genes: g.242186.CDS.151

30. Nucleoside-Diphosphate Kinase (ATP:dTDP), EC 2.7.4.6
   ATP + dTDP <=> ADP + dTTP  (cytosol)
   Genes: g.242186.CDS.32

31. Nucleoside triphosphate pyrophosphorylase (dttp), EC 3.6.1.19, 3.6.1.9
   dTTP + H2O => dTMP + H+ + Diphosphate  (cytosol)

32. ATP:dUMP Phosphotransferase
   ATP + dUMP <=> ADP + dUDP  (cytosol)
   Genes: g.242186.CDS.2891

33. Deoxyuridine Phosphorylase, EC 2.4.2.1, 2.4.2.2, 2.4.2.3
   Deoxyuridine + phosphate <=> 2-Deoxy-D-ribose 1-phosphate + uracil  (cytosol)
   Genes: g.242186.CDS.3640

34. IMP Dehydrogenase, EC 1.1.1.205
   H2O + IMP + NAD+ => H+ + NADH + Xanthosine 5-phosphate  (cytosol)
   Genes: g.242186.CDS.587 or g.242186.CDS.623

35. GMP Synthase, EC 6.3.5.2
   ATP + L-glutamine + H2O + Xanthosine 5-phosphate => AMP + L-glutamate(1-) + GMP + 2 H+ + Diphosphate  (cytosol)
   Genes: g.242186.CDS.2615

36. Guanylate Kinase (GMP:ATP), EC 2.7.4.8
   ATP + GMP <=> ADP + GDP  (cytosol)
   Genes: g.242186.CDS.2891 or g.242186.CDS.2891

37. guanylate kinase (GMPdATP), EC 2.7.4.8
   dATP + GMP <=> dADP + GDP  (cytosol)
   Genes: g.242186.CDS.2891

38. Nucleoside-Diphosphate Kinase (ATP:dADP), EC 2.7.4.6
   ATP + dADP <=> ADP + dATP  (cytosol)
   Genes: g.242186.CDS.32

39. ATP:AMP Phosphotransferase Ec:2.7.4.11
   ATP + dAMP(2-) <=> ADP + dADP  (cytosol)
   Genes: g.242186.CDS.1442

40. 5-Nucleotidase (GMP), EC 3.1.3.5
   GMP + H2O => Guanosine + phosphate  (cytosol)
   Genes: g.242186.CDS.440

41. Guanosine ribohydrolase, EC 3.2.2.1, 3.2.2.8
   Guanosine + H2O => Guanine + D-ribose  (cytosol)
   Genes: g.242186.CDS.2107

42. Guanosine Aminohydrolase, EC 3.5.4.15
   Guanosine + H2O + H+ <=> Ammonium + xanthosine  (cytosol)
   Genes: g.242186.CDS.1524

43. Xanthosine hydrolase, EC 3.2.2.1
   H2O + xanthosine => D-ribose + Xanthine  (cytosol)
   Genes: g.242186.CDS.2107

44. 5-Nucleotidase (XMP), EC 3.1.3.5
   H2O + Xanthosine 5-phosphate => phosphate + xanthosine  (cytosol)
   Genes: g.242186.CDS.440

45. Inosine hydrolase, EC 3.2.2.1, 3.2.2.2, 3.2.2.8
   H2O + Inosine => Hypoxanthine + D-ribose  (cytosol)
   Genes: g.242186.CDS.2107

46. Nucleoside-Diphosphate Kinase (ATP:GDP), EC 2.7.4.6
   ATP + GDP <=> ADP + GTP  (cytosol)
   Genes: g.242186.CDS.32

47. 5-Nucleotidase (dAMP), EC 3.1.3.5, 3.1.3.89
   dAMP(2-) + H2O => 2-deoxyadenosine + phosphate  (cytosol)
   Genes: g.242186.CDS.440

48. Deoxyadenosine Deaminase, EC 3.5.4.4
   2-deoxyadenosine + H2O + H+ => Deoxyinosine + Ammonium  (cytosol)
   Genes: g.242186.CDS.370

49. 5-Nucleotidase (AMP), EC 3.1.3.5
   AMP + H2O => Adenosine + phosphate  (cytosol)
   Genes: g.242186.CDS.440

50. Adenosine Kinase, EC 2.7.1.20, 2.7.1.74
   Adenosine + ATP => ADP + AMP + H+  (cytosol)
   Genes: g.242186.CDS.3574

51. 3, 5-Cyclic-Nucleotide Phosphodiesterase, EC 3.1.4.17, 3.1.4.35
   3,5-cyclic GMP(1-) + H2O => GMP + H+  (cytosol)
   Genes: g.242186.CDS.3333

52. guanosine-3,5-bis(diphosphate) 3-diphosphatase, EC 3.1.7.2
   H2O + Guanosine 3,5-bis(diphosphate) => GDP + Diphosphate  (cytosol)
   Genes: g.242186.CDS.109

53. Ribonucleoside-Diphosphate Reductase (ADP), EC 1.17.4.1
   ADP + Reduced thioredoxin => dADP + H2O + Oxidized thioredoxin  (cytosol)
   Genes: g.242186.CDS.117 and g.242186.CDS.845 and g.242186.CDS.480

54. Ribonucleoside-Diphosphate Reductase (GDP), EC 1.17.4.1
   GDP + Reduced thioredoxin => dGDP + H2O + Oxidized thioredoxin  (cytosol)
   Genes: g.242186.CDS.480 and g.242186.CDS.845 and g.242186.CDS.117

55. Deoxyguanylate Kinase (dGMP:ATP), EC 2.7.4.12, 2.7.4.13, 2.7.4.8
   ATP + dGMP <=> ADP + dGDP  (cytosol)
   Genes: g.242186.CDS.2891 or g.242186.CDS.2891

56. Nucleoside-Diphosphate Kinase (ATP:dGDP), EC 2.7.4.6
   ATP + dGDP <=> ADP + dGTP  (cytosol)
   Genes: g.242186.CDS.32

57. Nucleoside triphosphate tripolyhydrolase, EC 3.1.5.1
   dGTP + H2O => Deoxyguanosine + triphosphate(5-)  (cytosol)
   Genes: g.242186.CDS.365

58. ATP:Deoxyguanosine 5-Phosphotransferase
   ATP + Deoxyguanosine => ADP + dGMP + H+  (cytosol)

59. 5-Nucleotidase (dGMP), EC 3.1.3.5, 3.1.3.89
   dGMP + H2O => Deoxyguanosine + phosphate  (cytosol)
   Genes: g.242186.CDS.440

60. adenylate kinase (Inorganic triphosphate), EC 2.7.4.3
   AMP + triphosphate(5-) <=> ADP + Diphosphate  (cytosol)
   Genes: g.242186.CDS.1442

61. Ribonucleoside-Diphosphate Reductase (UDP), EC 1.17.4.1
   Reduced thioredoxin + UDP => dUDP + H2O + Oxidized thioredoxin  (cytosol)
   Genes: g.242186.CDS.845 and g.242186.CDS.117 and g.242186.CDS.480

62. Sulfate Adenylyltransferase, EC 2.7.7.4
   ATP + H+ + sulfate => 5-adenylyl sulfate(2-) + Diphosphate  (cytosol)
   Genes: g.242186.CDS.815

63. Adenylyl-Sulfate Kinase, EC 2.7.1.25
   5-adenylyl sulfate(2-) + ATP => ADP + H+ + Phosphoadenosine phosphosulfate  (cytosol)
   Genes: g.242186.CDS.815

64. Thymidine Kinase (ATP:Thymidine), EC 2.7.1.145, 2.7.1.21
   ATP + Thymidine => ADP + dTMP + H+  (cytosol)
   Genes: g.242186.CDS.3213

65. UMP Kinase, EC 2.7.4.14, 2.7.4.22, 2.7.4.4
   ATP + UMP <=> ADP + UDP  (cytosol)
   Genes: g.242186.CDS.1442 or g.242186.CDS.2891

66. ITPcytidine 5-phosphotransferase
   Cytidine + ITP(3-) => CMP + H+ + IDP(3-)  (cytosol)
   Genes: g.242186.CDS.3108

67. Nucleoside-Diphosphate Kinase (ATP:IDP), EC 2.7.4.6
   ATP + IDP(3-) <=> ADP + ITP(3-)  (cytosol)
   Genes: g.242186.CDS.32